Fructose and mannose metabolism in Yarrowia lipolytica
Subsystem of Genome-scale model of Yarrowia lipolytica W29 (yhong075-sketch/iyali26_gem), a genome-scale metabolic model of Yarrowia lipolytica. It holds 12 reactions and 11 genes.

reaction | equation | compartment | EC | gene rule | PMID
D-fructose 1-phosphate D-glyceraldehyde-3-phosphate-lyase | D-fructose 1-phosphate ⇌ D-glyceraldehyde + dihydroxyacetone phosphate + 2 H+_p+1 | cytoplasm | 4.1.2.13, 4.1.2.19 | COBRAProtein267 | -
fructose-2,6-bisphosphate 2-phosphatase | H2O + beta-D-fructose 2,6-bisphosphate + 2 H+_p+1 → phosphate + D-fructose 6-phosphate | cytoplasm | 3.1.3.46 | YALI1_E20885g | -
6-phosphofructo-2-kinase | ATP + D-fructose 6-phosphate → 2 H+_p+1 + ADP + beta-D-fructose 2,6-bisphosphate | cytoplasm | 2.7.1.105 | YALI1_F35542g or YALI1_D26610g | -
mannose-6-phosphate isomerase | D-mannose 6-phosphate ⇌ D-fructose 6-phosphate + 2 H+_p+1 | cytoplasm | 5.3.1.8 | YALI1_B23834g | -
mannitol dehydrogenase | NADP(+)_C21H28N7O17P3 + D-mannitol ⇌ H+_p+1 + NADPH + D-fructose | cytoplasm | 1.1.1.138 | COBRAProtein951 | -
hexokinase (D-fructose:ATP) | ATP + D-fructose → 2 H+_p+1 + ADP + D-fructose 6-phosphate | cytoplasm | 2.7.1.1, 2.7.1.4 | COBRAProtein414 | -
D-sorbitol dehydrogenase (D-fructose producing) | NAD + D-glucitol → NADH + D-fructose | cytoplasm | 1.1.1.14 | COBRAProtein140 | -
hexokinase (D-mannose:ATP) | ATP + D-mannose → ADP + D-mannose 6-phosphate | cytoplasm | 2.7.1.1, 2.7.1.2, 2.7.1.4, 2.7.1.60, 2.7.1.55, 2.7.1.7 | COBRAProtein414 | -
phosphomannomutase | D-mannose 1-phosphate ⇌ D-mannose 6-phosphate | cytoplasm | 5.4.2.8 | YALI1_D16290g | -
L-sorbitol dehydrogenase (L-sorbose-producing) | NAD + L-glucitol → NADH + L-sorbose | cytoplasm | 1.1.1.289 | COBRAProtein140 | -
mannose-1-phosphate guanylyltransferase | GTP + D-mannose 1-phosphate → 2 H+_p+1 + diphosphate + GDP-alpha-D-mannose | cytoplasm | 2.7.7.13 | COBRAProtein485 or COBRAProtein486 | -
Dihydroxyacetone kinase | ATP + Dihydroxy-Acetone → 2 H+_p+1 + ADP + dihydroxyacetone phosphate | cytoplasm | 2.7.1.29 | - | -

Genes: YALI1_F35542g, YALI1_D26610g, COBRAProtein267, COBRAProtein140, YALI1_E20885g, COBRAProtein414, COBRAProtein485, COBRAProtein486, YALI1_B23834g, YALI1_D16290g, COBRAProtein951